VALSYN-PWY, BRANCHED-CHAIN-AA-SYN-PWY in an organism or community that the file does not name
Subsystem of Generated from BioCyc Pathway/Genome Database (djinnome/ypes214092cyc), a genome-scale metabolic model of an organism or community that the file does not name. It holds 3 reactions and 8 genes.

- H+ + 2 pyruvate => (S)-2-acetolactate + CO2 in the CCO-CYTOSOL. (S)-2-acetolactate pyruvate-lyase (carboxylating) (EC 2.2.1.6), encoded by (YPO0539) or (YPO0540) or (YPO2293) or (YPO2294) or (YPO3900) or (YPO3901).
- (S)-2-acetolactate + NADPH + H+ => (R)-2,3-dihydroxy-3-methylbutanoate + NADP+ in the CCO-CYTOSOL. (R)-2,3-Dihydroxy-3-methylbutanoate:NADP+ oxidoreductase (isomerizing) (EC 1.1.1.86), encoded by YPO3888.
- (R)-2,3-dihydroxy-3-methylbutanoate => 3-methyl-2-oxobutanoate + H2O in the CCO-CYTOSOL. (R)-2,3-Dihydroxy-3-methylbutanoate hydro-lyase (EC 4.2.1.9), encoded by YPO3897.

Genes: YPO0539, YPO0540, YPO2293, YPO2294, YPO3900, YPO3901, YPO3897, YPO3888